Unassigned in Campylobacter coli 151 9
Subsystem of AGORA2 Campylobacter coli 151 9, a genome-scale metabolic model of Campylobacter coli 151 9, version 2.01. It holds 5 reactions and 5 genes.

reaction | equation | compartment | EC | gene rule | PMID
r0318i: Propanoate:CoA ligase (AMP-forming) irreversible | ATP + H+ + Propionate → Propinol adenylate + Diphosphate | cytosol | - | WP_002779507.1 or CCO8_RS01470 or CCO8_RS02710 | -
r0220: Propinol Adenylate:Coa Ligase (AMP-Forming) Ec:6.2.1.17 Ec:6.2.1.1 | Propinol adenylate + CoA ⇌ AMP + H+ + Propanoyl-CoA | cytosol | 6.2.1.17 | CCO8_RS02710 or WP_002779507.1 or CCO8_RS01470 | -
r0339: ATP:(R)-Glycerate 3-Phosphotransferase Ec:2.7.1.31 | ATP + D-glycerate → 3-Phospho-D-glycerate + ADP + H+ | cytosol | 2.7.1.31 | CCO8_RS01210 | -
r0422: Isocitrate:NADP+ Oxidoreductase (Decarboxylating) Ec:1.1.1.42 | Isocitrate + NADP+ ⇌ oxalatosuccinate(3-) + H+ + NADPH | cytosol | 1.1.1.42 | CCO8_RS06550 | -
r0082: Oxalosuccinate:NADP+ Oxidoreductase (Decarboxylating) Ec:1.1.1.42 | oxalatosuccinate(3-) + H+ → 2-Oxoglutarate + CO2 | cytosol | 1.1.1.42 | CCO8_RS06550 | -